A KEGG organism pathway
Organism: Symphalangus syndactylus (siamang) (Eukaryotes > Animals > Mammals > Primates)
Projected from a reference pathway through KEGG orthologs, so not all of it need apply to this organism.

Reaction sequence 1
1. beta-D-Glucose 6-phosphate => D-Glucono-1,5-lactone 6-phosphate. beta-D-Glucose 6-phosphate + NADP+ <=> D-Glucono-1,5-lactone 6-phosphate + NADPH + H+ (R02736, EC 1.1.1.363, 1.1.1.49). Catalysed by glucose-6-phosphate 1-dehydrogenase: G6PD (129476168); hexose-6-phosphate dehydrogenase: H6PD (129472624). Alternatively: beta-D-Glucose 6-phosphate + NAD+ <=> D-Glucono-1,5-lactone 6-phosphate + NADH + H+ (R10907, EC 1.1.1.363). Catalysed by glucose-6-phosphate 1-dehydrogenase: G6PD.
2. D-Glucono-1,5-lactone 6-phosphate => 6-Phospho-D-gluconate. D-Glucono-1,5-lactone 6-phosphate + H2O <=> 6-Phospho-D-gluconate (R02035, EC 3.1.1.31). Catalysed by 6-phosphogluconolactonase: PGLS (129460857); hexose-6-phosphate dehydrogenase: H6PD.
3. 6-Phospho-D-gluconate => D-Ribulose 5-phosphate. 6-Phospho-D-gluconate + NADP+ <=> D-Ribulose 5-phosphate + CO2 + NADPH + H+ (R01528, EC 1.1.1.44). Catalysed by 6-phosphogluconate dehydrogenase: PGD (129472337). Alternatively: 6-Phospho-D-gluconate + NAD+ <=> D-Ribulose 5-phosphate + CO2 + NADH + H+ (R10221, EC 1.1.1.343). Catalysed by 6-phosphogluconate dehydrogenase: PGD.
4. D-Ribulose 5-phosphate <=> D-Xylulose 5-phosphate (R01529, EC 5.1.3.1). Catalysed by ribulose-phosphate 3-epimerase: RPEL1 (129466776), RPE (129488369).
5. From the product of step 3: D-Ribulose 5-phosphate <=> D-Ribose 5-phosphate. D-Ribose 5-phosphate <=> D-Ribulose 5-phosphate (R01056, EC 5.3.1.6). Catalysed by ribose 5-phosphate isomerase A: RPIA (129461740).
6. D-Ribose 5-phosphate + D-Xylulose 5-phosphate <=> Sedoheptulose 7-phosphate + D-Glyceraldehyde 3-phosphate. Sedoheptulose 7-phosphate + D-Glyceraldehyde 3-phosphate <=> D-Ribose 5-phosphate + D-Xylulose 5-phosphate (R01641, EC 2.2.1.1). Catalysed by transketolase: TKTL1 (129475478), TKT (129480513), TKTL2 (129481197), 129493446.
7. Sedoheptulose 7-phosphate + D-Glyceraldehyde 3-phosphate <=> D-Erythrose 4-phosphate + D-Fructose 6-phosphate (R08575, EC 2.2.1.2). Catalysed by transaldolase: TALDO1 (129471475).
8. D-Erythrose 4-phosphate + D-Xylulose 5-phosphate <=> D-Fructose 6-phosphate + D-Glyceraldehyde 3-phosphate. D-Fructose 6-phosphate + D-Glyceraldehyde 3-phosphate <=> D-Erythrose 4-phosphate + D-Xylulose 5-phosphate (R01067, EC 2.2.1.1). Catalysed by transketolase: TKTL1, TKT, TKTL2, 129493446.
9. D-Fructose 6-phosphate <=> alpha-D-Glucose 6-phosphate. alpha-D-Glucose 6-phosphate <=> D-Fructose 6-phosphate (R13199, EC 5.3.1.9). Catalysed by glucose-6-phosphate isomerase: GPI (129460645).
10. alpha-D-Glucose 6-phosphate <=> beta-D-Glucose 6-phosphate (R02739, EC 5.3.1.9). Catalysed by glucose-6-phosphate isomerase: GPI.

Reaction sequence 2
1. alpha-D-Glucose => alpha-D-Glucose 6-phosphate. ATP + alpha-D-Glucose <=> ADP + alpha-D-Glucose 6-phosphate (R01786, EC 2.7.1.1, 2.7.1.2). Catalysed by hexokinase: HK2 (129461764), 129475469, HKDC1 (129480585), HK1 (129480586), HK3 (129485964); glucokinase: GCK (129489968). Alternatively: alpha-D-Glucose + ADP <=> alpha-D-Glucose 6-phosphate + AMP (R09085, EC 2.7.1.147). Catalysed by ADP-dependent glucokinase: ADPGK (129482290).
2. alpha-D-Glucose 6-phosphate <=> D-Fructose 6-phosphate. Reaction R13199 (GPI), as in step 9 of reaction sequence 1.
3. D-Fructose 6-phosphate => D-Fructose 1,6-bisphosphate. ATP + D-Fructose 6-phosphate <=> ADP + D-Fructose 1,6-bisphosphate (R00756, EC 2.7.1.11). Catalysed by 6-phosphofructokinase 1: PFKL (129483073), PFKM (129491155), PFKP (129491818).
4. D-Fructose 1,6-bisphosphate <=> Glycerone phosphate + D-Glyceraldehyde 3-phosphate (R01068, EC 4.1.2.13). Catalysed by fructose-bisphosphate aldolase, class I: ALDOC (129470661), ALDOB (129479093), ALDOA (129492525).
5. Glycerone phosphate <=> D-Glyceraldehyde 3-phosphate. D-Glyceraldehyde 3-phosphate <=> Glycerone phosphate (R01015, EC 5.3.1.1). Catalysed by triosephosphate isomerase (TIM): TPI1 (129483457).
6. D-Glyceraldehyde 3-phosphate <=> 3-Phospho-D-glyceroyl phosphate. D-Glyceraldehyde 3-phosphate + Orthophosphate + NAD+ <=> 3-Phospho-D-glyceroyl phosphate + NADH + H+ (R01061, EC 1.2.1.12). Catalysed by glyceraldehyde 3-phosphate dehydrogenase (phosphorylating): GAPDH (129483483), 129488774, 129488790, 129491599, 134732968.
7. 3-Phospho-D-glyceroyl phosphate <=> 3-Phospho-D-glycerate. ATP + 3-Phospho-D-glycerate <=> ADP + 3-Phospho-D-glyceroyl phosphate (R01512, EC 2.7.2.3). Catalysed by phosphoglycerate kinase: PGK2 (129473406), PGK1 (129476487).
8. 3-Phospho-D-glycerate <=> 2-Phospho-D-glycerate. 2-Phospho-D-glycerate <=> 3-Phospho-D-glycerate (R01518, EC 5.4.2.11). Catalysed by 2,3-bisphosphoglycerate-dependent phosphoglycerate mutase: PGAM1 (129468235), 129485233, PGAM2 (129489975), 129490429.
9. 2-Phospho-D-glycerate <=> Phosphoenolpyruvate. 2-Phospho-D-glycerate <=> Phosphoenolpyruvate + H2O (R00658, EC 4.2.1.11). Catalysed by enolase 1/2/3: ENO3 (129470127), ENO1 (129472626), 129479689, ENO2 (129483455); enolase 4: ENO4 (129465665).
10. Phosphoenolpyruvate => Pyruvate. ATP + Pyruvate <=> ADP + Phosphoenolpyruvate (R00200, EC 2.7.1.40). Catalysed by pyruvate kinase: 129466482, PKM (129482300); pyruvate kinase isozymes R/L: PKLR (134734397).

Reaction sequence 3
1. Acetyl-CoA + Oxaloacetate <=> Citrate. Citrate + CoA <=> Acetyl-CoA + H2O + Oxaloacetate (R00351, EC 2.3.3.1). Catalysed by citrate synthase: CS (129465165).
2. Citrate => Isocitrate. Citrate <=> cis-Aconitate + H2O (R01325, EC 4.2.1.3). Catalysed by aconitate hydratase: ACO2 (129468042), ACO1 (129479384). Then: Isocitrate <=> cis-Aconitate + H2O (R01900, EC 4.2.1.3). Catalysed by aconitate hydratase: ACO2, ACO1. Alternatively: Citrate <=> Isocitrate (R01324, EC 4.2.1.3). Catalysed by aconitate hydratase: ACO2, ACO1.
3. Isocitrate => 2-Oxoglutarate. Isocitrate + NADP+ <=> Oxalosuccinate + NADPH + H+ (R01899, EC 1.1.1.42). Catalysed by isocitrate dehydrogenase: IDH2 (129482068), IDH1 (129488349), 129492849. Then: Oxalosuccinate <=> 2-Oxoglutarate + CO2 (R00268, EC 1.1.1.42). Catalysed by isocitrate dehydrogenase: IDH2, IDH1, 129492849. Alternatively: Isocitrate + NADP+ <=> 2-Oxoglutarate + CO2 + NADPH + H+ (R00267, EC 1.1.1.42). Catalysed by isocitrate dehydrogenase: IDH2, IDH1, 129492849. Alternatively: Isocitrate + NAD+ <=> 2-Oxoglutarate + CO2 + NADH + H+ (R00709, EC 1.1.1.41). Catalysed by isocitrate dehydrogenase (NAD+): IDH3B (129474099), IDH3G (129475240), IDH3A (129482194).
4. 2-Oxoglutarate + Enzyme N6-(lipoyl)lysine => [Dihydrolipoyllysine-residue succinyltransferase] S-succinyldihydrolipoyllysine. 2-Oxoglutarate + Thiamin diphosphate <=> 3-Carboxy-1-hydroxypropyl-ThPP + CO2 (R00621, EC 1.2.4.2). Catalysed by 2-oxoglutarate dehydrogenase E1 component: OGDHL (129480877), OGDH (129489960). Then: 3-Carboxy-1-hydroxypropyl-ThPP + Enzyme N6-(lipoyl)lysine <=> [Dihydrolipoyllysine-residue succinyltransferase] S-succinyldihydrolipoyllysine + Thiamin diphosphate (R03316, EC 1.2.4.2). Catalysed by 2-oxoglutarate dehydrogenase E1 component: OGDHL, OGDH. Alternatively: 2-Oxoglutarate + Enzyme N6-(lipoyl)lysine <=> [Dihydrolipoyllysine-residue succinyltransferase] S-succinyldihydrolipoyllysine + CO2 (R01700, EC 1.2.4.2). Catalysed by 2-oxoglutarate dehydrogenase E1 component: OGDHL, OGDH.
5. [Dihydrolipoyllysine-residue succinyltransferase] S-succinyldihydrolipoyllysine => Succinyl-CoA + Enzyme N6-(dihydrolipoyl)lysine. Succinyl-CoA + Enzyme N6-(dihydrolipoyl)lysine <=> CoA + [Dihydrolipoyllysine-residue succinyltransferase] S-succinyldihydrolipoyllysine (R02570, EC 2.3.1.61). Catalysed by 2-oxoglutarate dehydrogenase E2 component (dihydrolipoamide succinyltransferase): DLST (129487650).
6. Enzyme N6-(dihydrolipoyl)lysine => Enzyme N6-(lipoyl)lysine. Enzyme N6-(dihydrolipoyl)lysine + NAD+ <=> Enzyme N6-(lipoyl)lysine + NADH + H+ (R07618, EC 1.8.1.4). Catalysed by dihydrolipoyl dehydrogenase: DLD (129484887).
7. Succinyl-CoA <=> Succinate. GTP + Succinate + CoA <=> GDP + Orthophosphate + Succinyl-CoA (R00432, EC 6.2.1.4). Catalysed by succinyl-CoA synthetase alpha subunit: SUCLG1 (129463113); succinyl-CoA synthetase beta subunit: SUCLA2 (129463438), SUCLG2 (129471298). Alternatively: ITP + Succinate + CoA <=> IDP + Orthophosphate + Succinyl-CoA (R00727, EC 6.2.1.4). Catalysed by succinyl-CoA synthetase alpha subunit: SUCLG1; succinyl-CoA synthetase beta subunit: SUCLA2, SUCLG2.
8. Succinate <=> Fumarate. Quinone + Succinate <=> Hydroquinone + Fumarate (R02164, EC 1.3.5.1). Catalysed by succinate dehydrogenase (ubiquinone) flavoprotein subunit: SDHA (129464751), 129464979, 134732860; succinate dehydrogenase (ubiquinone) iron-sulfur subunit: SDHB (129472527); succinate dehydrogenase (ubiquinone) cytochrome b560 subunit: SDHC (134734479); succinate dehydrogenase (ubiquinone) membrane anchor subunit: 129462762, SDHD (129479658), 129485040.
9. Fumarate <=> (S)-Malate. (S)-Malate <=> Fumarate + H2O (R01082, EC 4.2.1.2). Catalysed by fumarate hydratase, class II: FH (129458111).
10. (S)-Malate <=> Oxaloacetate. (S)-Malate + NAD+ <=> Oxaloacetate + NADH + H+ (R00342, EC 1.1.1.37). Catalysed by malate dehydrogenase: MDH1 (129462002); malate dehydrogenase: MDH2 (129489743).

Reaction sequence 4
1. Glycine + Lipoylprotein <=> [Protein]-S8-aminomethyldihydrolipoyllysine + CO2 (R03425, EC 1.4.4.2). Catalysed by glycine cleavage system P protein (glycine dehydrogenase): GLDC (129490402).
2. [Protein]-S8-aminomethyldihydrolipoyllysine + Tetrahydrofolate <=> Dihydrolipoylprotein + 5,10-Methylenetetrahydrofolate + Ammonia (R04125, EC 2.1.2.10). Catalysed by glycine cleavage system T protein (aminomethyltransferase): AMT (129481933).
3. Dihydrolipoylprotein => Lipoylprotein. Dihydrolipoylprotein + NAD+ <=> Lipoylprotein + NADH + H+ (R03815, EC 1.8.1.4). Catalysed by dihydrolipoyl dehydrogenase: DLD.
4. From the substrate of step 2: Glycine + Tetrahydrofolate => Ammonia + 5,10-Methylenetetrahydrofolate. Glycine + Tetrahydrofolate + NAD+ <=> 5,10-Methylenetetrahydrofolate + Ammonia + CO2 + NADH + H+ (R01221, EC 1.4.1.27). Catalysed by glycine cleavage system P protein (glycine dehydrogenase): GLDC; dihydrolipoyl dehydrogenase: DLD; glycine cleavage system T protein (aminomethyltransferase): AMT; glycine cleavage system H protein: 129490456, GCSH (129493469).

Reaction sequence 5
1. 3-Phospho-D-glycerate => 3-Phosphonooxypyruvate. 3-Phospho-D-glycerate + NAD+ <=> 3-Phosphonooxypyruvate + NADH + H+ (R01513, EC 1.1.1.95). Catalysed by D-3-phosphoglycerate dehydrogenase / 2-oxoglutarate reductase: PHGDH (134733878).
2. 3-Phosphonooxypyruvate => O-Phospho-L-serine. O-Phospho-L-serine + 2-Oxoglutarate <=> 3-Phosphonooxypyruvate + L-Glutamate (R04173, EC 2.6.1.52). Catalysed by phosphoserine aminotransferase: PSAT1 (129479293), 134732835.
3. O-Phospho-L-serine => L-Serine. O-Phospho-L-serine + H2O <=> L-Serine + Orthophosphate (R00582, EC 3.1.3.3). Catalysed by phosphoserine phosphatase: PSPH (129489898).

Reaction sequence 6
1. Propanoyl-CoA => (S)-Methylmalonyl-CoA. ATP + Propanoyl-CoA + HCO3- <=> ADP + Orthophosphate + (S)-Methylmalonyl-CoA (R01859, EC 6.4.1.3). Catalysed by propionyl-CoA carboxylase alpha subunit: PCCA (129463550); propionyl-CoA carboxylase beta subunit: PCCB (129491268).
2. (S)-Methylmalonyl-CoA => (R)-Methylmalonyl-CoA. (R)-Methylmalonyl-CoA <=> (S)-Methylmalonyl-CoA (R02765, EC 5.1.99.1). Catalysed by methylmalonyl-CoA/ethylmalonyl-CoA epimerase: MCEE (129462605).
3. (R)-Methylmalonyl-CoA <=> Succinyl-CoA (R00833, EC 5.4.99.2). Catalysed by methylmalonyl-CoA mutase: MMUT (129473097).

Reaction sequence 7 (genes listed for only part of it)
1. CO2 + D-Ribulose 1,5-bisphosphate => 3-Phospho-D-glycerate. Reaction R00024. No gene is listed for this step.
2. 3-Phospho-D-glycerate <=> 3-Phospho-D-glyceroyl phosphate. Reaction R01512 (PGK2, PGK1), as in step 7 of reaction sequence 2.
3. 3-Phospho-D-glyceroyl phosphate <=> D-Glyceraldehyde 3-phosphate. Reaction R01061 (GAPDH, 129488774, 129488790, 129491599, 134732968), as in step 6 of reaction sequence 2.
4. D-Glyceraldehyde 3-phosphate <=> Glycerone phosphate. Reaction R01015 (TPI1), as in step 5 of reaction sequence 2.
5. D-Glyceraldehyde 3-phosphate + Glycerone phosphate <=> D-Fructose 1,6-bisphosphate. Reaction R01068 (ALDOC, ALDOB, ALDOA), as in step 4 of reaction sequence 2.
6. D-Fructose 1,6-bisphosphate => D-Fructose 6-phosphate. D-Fructose 1,6-bisphosphate + H2O <=> D-Fructose 6-phosphate + Orthophosphate (R00762, EC 3.1.3.11). Catalysed by fructose-1,6-bisphosphatase I: FBP2 (129479175), FBP1 (129479176).
7. D-Fructose 6-phosphate + D-Glyceraldehyde 3-phosphate <=> D-Erythrose 4-phosphate + D-Xylulose 5-phosphate. Reaction R01067 (TKTL1, TKT, TKTL2, 129493446), as in step 8 of reaction sequence 1.
8. D-Erythrose 4-phosphate + Glycerone phosphate => Sedoheptulose 1,7-bisphosphate. Sedoheptulose 1,7-bisphosphate <=> Glycerone phosphate + D-Erythrose 4-phosphate (R01829, EC 4.1.2.13). Catalysed by fructose-bisphosphate aldolase, class I: ALDOC, ALDOB, ALDOA.
9. From the product of step 7: D-Erythrose 4-phosphate + D-Fructose 6-phosphate <=> Sedoheptulose 7-phosphate + D-Glyceraldehyde 3-phosphate. Reaction R08575 (TALDO1), as in step 7 of reaction sequence 1.
10. From the product of step 8: Sedoheptulose 1,7-bisphosphate => Sedoheptulose 7-phosphate. Reaction R01845. No gene is listed for this step.
11. Sedoheptulose 7-phosphate + D-Glyceraldehyde 3-phosphate <=> D-Ribose 5-phosphate + D-Xylulose 5-phosphate. Reaction R01641 (TKTL1, TKT, TKTL2, 129493446), as in step 6 of reaction sequence 1.
12. D-Ribose 5-phosphate <=> D-Ribulose 5-phosphate. Reaction R01056 (RPIA), as in step 5 of reaction sequence 1.
13. From the product of step 11: D-Xylulose 5-phosphate <=> D-Ribulose 5-phosphate. Reaction R01529 (RPEL1, RPE), as in step 4 of reaction sequence 1.
14. D-Ribulose 5-phosphate => D-Ribulose 1,5-bisphosphate. Reaction R01523. No gene is listed for this step.

Reaction sequence 8 (genes listed for only part of it)
1. D-Ribulose 1,5-bisphosphate => 2-Phosphoglycolate + 3-Phospho-D-glycerate. Reaction R03140. No gene is listed for this step.
2. 2-Phosphoglycolate => Glycolate. 2-Phosphoglycolate + H2O <=> Glycolate + Orthophosphate (R01334, EC 3.1.3.18). Catalysed by phosphoglycolate phosphatase: PGP (129462652).
3. Glycolate + Oxygen <=> Glyoxylate + Hydrogen peroxide (R00475, EC 1.1.3.15). Catalysed by (S)-2-hydroxy-acid oxidase: HAO1 (129474518), HAO2 (134733868).
4. Hydrogen peroxide => Oxygen. 2 Hydrogen peroxide <=> Oxygen + 2 H2O (R00009, EC 1.11.1.6). Catalysed by catalase: CAT (129484252).
5. From the product of step 3: Glyoxylate + L-Glutamate => 2-Oxoglutarate + Glycine. Glycine + 2-Oxoglutarate <=> Glyoxylate + L-Glutamate (R00372, EC 2.6.1.44). Catalysed by alanine-glyoxylate transaminase / (R)-3-amino-2-methylpropionate-pyruvate transaminase: AGXT2 (129464566); alanine-glyoxylate transaminase / serine-glyoxylate transaminase / serine-pyruvate transaminase: AGXT (129487290).
  Alternative to step 5: Glyoxylate => Glycine. L-Alanine + Glyoxylate <=> Pyruvate + Glycine (R00369, EC 2.6.1.44). Catalysed by alanine-glyoxylate transaminase / (R)-3-amino-2-methylpropionate-pyruvate transaminase: AGXT2; alanine-glyoxylate transaminase / serine-glyoxylate transaminase / serine-pyruvate transaminase: AGXT.
6. Glycine => L-Serine. 5,10-Methylenetetrahydrofolate + Glycine + H2O <=> Tetrahydrofolate + L-Serine (R00945, EC 2.1.2.1). Catalysed by glycine hydroxymethyltransferase: SHMT1 (129462229), SHMT2 (129466042).
7. L-Serine + Glyoxylate <=> Hydroxypyruvate + Glycine (R00588, EC 2.6.1.45). Catalysed by alanine-glyoxylate transaminase / serine-glyoxylate transaminase / serine-pyruvate transaminase: AGXT.
8. Hydroxypyruvate => D-Glycerate. Reaction R01388 or R01392. No gene is listed for this step.
9. D-Glycerate => 3-Phospho-D-glycerate. Reaction R01514. No gene is listed for this step.
10. From the product of step 7: Glycine => Ammonia. Reaction R01221 (GLDC, DLD, AMT, 129490456, GCSH), as in step 4 of reaction sequence 4.

Reaction sequence 9 (genes listed for only part of it)
1. Propanoyl-CoA => Propenoyl-CoA. Electron-transferring flavoprotein + Propanoyl-CoA <=> Reduced electron-transferring flavoprotein + Propenoyl-CoA (R04432, EC 1.3.8.1). Catalysed by butyryl-CoA dehydrogenase: ACADS (129460132). Alternatively: Propanoyl-CoA + Oxygen <=> Propenoyl-CoA + Hydrogen peroxide (R12356, EC 1.3.3.6). Catalysed by acyl-CoA oxidase: ACOX1 (129462270), ACOX3 (129464487).
2. Propenoyl-CoA => 3-Hydroxypropionyl-CoA. 3-Hydroxypropionyl-CoA <=> Propenoyl-CoA + H2O (R03045, EC 4.2.1.17). Catalysed by enoyl-CoA hydratase: ECHS1 (129464005).
3. 3-Hydroxypropionyl-CoA => 3-Hydroxypropanoate. 3-Hydroxypropanoate + CoA <=> 3-Hydroxypropionyl-CoA + H2O (R03158, EC 3.1.2.4). Catalysed by 3-hydroxyisobutyryl-CoA hydrolase: HIBCH (129488174).
4. 3-Hydroxypropanoate => 3-Oxopropanoate. Reaction R01608. No gene is listed for this step.
5. 3-Oxopropanoate => Acetyl-CoA. 3-Oxopropanoate + CoA + NAD+ <=> Acetyl-CoA + CO2 + NADH + H+ (R00705, EC 1.2.1.18, 1.2.1.27). Catalysed by malonate-semialdehyde dehydrogenase (acetylating) / methylmalonate-semialdehyde dehydrogenase: ALDH6A1 (129487669). Alternatively: 3-Oxopropanoate + CoA + NADP+ <=> Acetyl-CoA + CO2 + NADPH + H+ (R00706, EC 1.2.1.18). Catalysed by malonate-semialdehyde dehydrogenase (acetylating) / methylmalonate-semialdehyde dehydrogenase: ALDH6A1.

Reaction sequence 10 (genes listed for only part of it)
1. Phosphoenolpyruvate => Oxaloacetate. Reaction R00345. No gene is listed for this step.
2. Oxaloacetate <=> L-Aspartate. L-Aspartate + 2-Oxoglutarate <=> Oxaloacetate + L-Glutamate (R00355, EC 2.6.1.1). Catalysed by aspartate aminotransferase, cytoplasmic: GOT1 (129467770), GOT1L1 (129491825); aspartate aminotransferase, mitochondrial: GOT2 (129493309).
3. L-Aspartate <=> Oxaloacetate. Reaction R00355 (GOT1, GOT1L1, GOT2), as in step 2 of reaction sequence 10.
4. Oxaloacetate <=> (S)-Malate. Reaction R00342 (MDH1, MDH2), as in step 10 of reaction sequence 3.
5. (S)-Malate <=> Pyruvate. (S)-Malate + NAD+ <=> Pyruvate + CO2 + NADH + H+ (R00214, EC 1.1.1.38). Catalysed by malate dehydrogenase (oxaloacetate-decarboxylating): ME2 (129493154).
6. Pyruvate <=> L-Alanine. L-Alanine + 2-Oxoglutarate <=> Pyruvate + L-Glutamate (R00258, EC 2.6.1.2). Catalysed by alanine transaminase: GPT2 (129457800), GPT (129486959).
7. L-Alanine <=> Pyruvate. Reaction R00258 (GPT2, GPT), as in step 6 of reaction sequence 10.
8. Pyruvate => Phosphoenolpyruvate. Reaction R00206. No gene is listed for this step.

Further reactions
  Crotonoyl-CoA <=> (S)-3-Hydroxybutanoyl-CoA. (S)-3-Hydroxybutanoyl-CoA <=> Crotonoyl-CoA + H2O (R03026, EC 4.2.1.17). Catalysed by enoyl-CoA hydratase: ECHS1.
  Acetoacetyl-CoA <=> Acetyl-CoA. 2 Acetyl-CoA <=> CoA + Acetoacetyl-CoA (R00238, EC 2.3.1.9). Catalysed by acetyl-CoA C-acetyltransferase: ACAT2 (129476162), ACAT1 (129479607).
  (2S)-Ethylmalonyl-CoA <=> (2R)-Ethylmalonyl-CoA (R09979, EC 5.1.99.1). Catalysed by methylmalonyl-CoA/ethylmalonyl-CoA epimerase: MCEE.
  Pyruvate => Oxaloacetate. ATP + Pyruvate + HCO3- <=> ADP + Orthophosphate + Oxaloacetate (R00344, EC 6.4.1.1). Catalysed by pyruvate carboxylase: PC (129475546).
  D-Glycerate => 2-Phospho-D-glycerate. D-Glycerate + ATP <=> 2-Phospho-D-glycerate + ADP (R08572, EC 2.7.1.165). Catalysed by glycerate 2-kinase: GLYCTK (129480683).
  Acetate => Acetyl-CoA. ATP + Acetate + CoA <=> AMP + Diphosphate + Acetyl-CoA (R00235, EC 6.2.1.1). Catalysed by acetyl-CoA synthetase: ACSS1 (129474367), ACSS2 (129474535).
  Glycerone => Glycerone phosphate. ATP + Glycerone <=> ADP + Glycerone phosphate (R01011, EC 2.7.1.29). Catalysed by triose/dihydroxyacetone kinase / FAD-AMP lyase (cyclizing): TKFC (129482749).
  (S)-Malate <=> Pyruvate + CO2. (S)-Malate + NADP+ <=> Pyruvate + CO2 + NADPH + H+ (R00216, EC 1.1.1.40). Catalysed by malate dehydrogenase (oxaloacetate-decarboxylating)(NADP+): ME1 (129480410), ME3 (129484705).
  D-Ribose 5-phosphate <=> 5-Phospho-alpha-D-ribose 1-diphosphate. ATP + D-Ribose 5-phosphate <=> AMP + 5-Phospho-alpha-D-ribose 1-diphosphate (R01049, EC 2.7.6.1). Catalysed by ribose-phosphate pyrophosphokinase: PRPS2 (129475153), PRPS1 (129475766), PRPS1L1 (129478360).
  2-Oxoglutarate <=> L-Glutamate. L-Glutamate + NADP+ + H2O <=> 2-Oxoglutarate + Ammonia + NADPH + H+ (R00248, EC 1.4.1.3). Catalysed by glutamate dehydrogenase (NAD(P)+): 129476061, 129480898.
  Pyruvate => Acetyl-CoA. Pyruvate + CoA + NAD+ <=> Acetyl-CoA + CO2 + NADH + H+ (R00209, EC 1.2.1.104). Catalysed by pyruvate dehydrogenase E1 component subunit alpha: PDHA1 (129475487), PDHA2 (129491695); pyruvate dehydrogenase E1 component subunit beta: PDHB (129479610); dihydrolipoyl dehydrogenase: DLD; pyruvate dehydrogenase E2 component (dihydrolipoyllysine-residue acetyltransferase): DLAT (129479649).
  Butanoyl-CoA => Crotonoyl-CoA. Butanoyl-CoA + FAD <=> FADH2 + Crotonoyl-CoA (R01175, EC 1.3.3.6, 1.3.8.1). Catalysed by acyl-CoA oxidase: ACOX1, ACOX3; butyryl-CoA dehydrogenase: ACADS.
  2-Oxoglutarate => Succinyl-CoA. 2-Oxoglutarate + CoA + NAD+ <=> Succinyl-CoA + CO2 + NADH + H+ (R08549, EC 1.2.1.105). Catalysed by 2-oxoglutarate dehydrogenase E1 component: OGDHL, OGDH; dihydrolipoyl dehydrogenase: DLD; 2-oxoglutarate dehydrogenase E2 component (dihydrolipoamide succinyltransferase): DLST.
  alpha-D-Glucose 6-phosphate <=> beta-D-Fructose 6-phosphate (R02740, EC 5.3.1.9). Catalysed by glucose-6-phosphate isomerase: GPI.
  L-Serine => Ammonia + Pyruvate. L-Serine <=> Pyruvate + Ammonia (R00220, EC 4.3.1.17, 4.3.1.19). Catalysed by L-serine/L-threonine ammonia-lyase: SDSL (129460470), SDS (129460471).
  Ammonia => Carbamoyl phosphate. 2 ATP + Ammonia + CO2 + H2O <=> 2 ADP + Orthophosphate + Carbamoyl phosphate (R00149, EC 6.3.4.16). Catalysed by carbamoyl-phosphate synthase (ammonia): CPS1 (129488372).
  D-Gluconic acid => 6-Phospho-D-gluconate. ATP + D-Gluconic acid <=> ADP + 6-Phospho-D-gluconate (R01737, EC 2.7.1.12). Catalysed by gluconokinase: IDNK (129479276).
  Formaldehyde => Formate. S-Formylglutathione + H2O <=> Formate + Glutathione (R00527, EC 3.1.2.12). Catalysed by S-formylglutathione hydrolase: ESD (129463651).
  Formaldehyde => Formate. S-(Hydroxymethyl)glutathione + NAD+ <=> S-Formylglutathione + NADH + H+ (R06983, EC 1.1.1.284). Catalysed by S-(hydroxymethyl)glutathione dehydrogenase / alcohol dehydrogenase: ADH5 (129492091).
  D-Glucono-1,5-lactone => D-Gluconic acid. D-Glucono-1,5-lactone + H2O <=> D-Gluconic acid (R01519, EC 3.1.1.17). Catalysed by gluconolactonase: RGN (129475050).

The pathway described above: Carbon metabolism - Symphalangus syndactylus (siamang)
KEGG pathway ssyn01200
Class: Pathway map

Carbon metabolism is the most basic aspect of life. This map presents an overall view of central carbon metabolism, where the number of carbons is shown for each compound denoted by a circle, excluding a cofactor (CoA, CoM, THF, or THMPT) that is replaced by an asterisk. The map contains carbon utilization pathways of glycolysis (map00010), pentose phosphate pathway (map00030), and citrate cycle (map00020), and six known carbon fixation pathways (map00710 and map00720) as well as some pathways of methane metabolism (map00680). The six carbon fixation pathways are: (1) reductive pentose phosphate cycle (Calvin cycle) in plants and cyanobacteria that perform oxygenic photosynthesis, (2) reductive citrate cycle in photosynthetic green sulfur bacteria and some chemolithoautotrophs, (3) 3-hydroxypropionate bi-cycle in photosynthetic green nonsulfur bacteria, two variants of 4-hydroxybutyrate pathways in Crenarchaeota called (4) hydroxypropionate-hydroxybutyrate cycle and (5) dicarboxylate-hydroxybutyrate cycle, and (6) reductive acetyl-CoA pathway in methanogenic bacteria.

Modules complete in this genome
  Serine biosynthesis, glycerate-3P => serine (M00020)
  Citrate cycle, first carbon oxidation, oxaloacetate => 2-oxoglutarate (M00010)
  Citrate cycle, second carbon oxidation, 2-oxoglutarate => oxaloacetate (M00011)
  Glycolysis, core module involving three-carbon compounds (M00002)
  Pentose phosphate pathway (Pentose phosphate cycle) (M00004)
  PRPP biosynthesis, ribose-5P => PRPP (M00005)
  Pentose phosphate pathway, oxidative phase, glucose-6P => ribulose-5P (M00006)
  Glycolysis (Embden-Meyerhof pathway), glucose => pyruvate (M00001)
  Pentose phosphate pathway, non-oxidative phase, fructose-6P => ribose-5P (M00007)
  Citrate cycle (TCA cycle, Krebs cycle) (M00009)
  Propanoyl-CoA metabolism, propanoyl-CoA => succinyl-CoA (M00741)
  Glycine cleavage system (M00621)
  Pyruvate oxidation, pyruvate => acetyl-CoA (M00307)
